One subsystem of AGORA2 Escherichia coli 2860050, a genome-scale metabolic model of Escherichia coli 2860050, version 2.01: 31 reactions and 32 genes.

- phosphate + Sucrose ⇌ D-Fructose + D-Glucose 1-phosphate in the cytosol. Glucosyltransferase IV, reversible (EC 2.4.1.-), encoded by WP_000810465.1.
- D-Arabinose 5-phosphate + H2O + Phosphoenolpyruvate ⇌ 3-Deoxy-D-manno-octulosonate 8-phosphate + phosphate in the cytosol. 3-deoxy-D-manno-octulosonic-acid 8-phosphate synthease, reversible (EC 2.5.1.55), encoded by EC2860050_RS06890.
- H2O + 3-Deoxy-D-manno-octulosonate 8-phosphate → 3-Deoxy-D-manno-2-octulosonate + phosphate in the cytosol. 3-deoxy-manno-octulosonate-8-phosphatase (EC 3.1.3.45), encoded by EC2860050_RS18310.
- CTP + 3-Deoxy-D-manno-2-octulosonate → CMP-3-deoxy-D-manno-octulosonate + Diphosphate in the cytosol. 3-deoxy-manno-octulosonate cytidylyltransferase (EC 2.7.7.38), encoded by (EC2860050_RS04915 or WP_000011590.1) or (EC2860050_RS07920 or WP_000922446.1 or EC2860050_RS00850).
- CMP-3-deoxy-D-manno-octulosonate + KDO-lipid IV(A) ⇌ CMP + H+ + KDO(2)-lipid IV(A) in the cytosol. 3-deoxy-D-manno-octulosonic acid transferase (EC 2.4.99.13), no gene assigned.
- Dodecanoyl-ACP (n-C12:0ACP) + KDO(2)-lipid IV(A) → acyl carrier protein + KDO(2)-lipid IV(A) with laurate in the cytosol. Endotoxin Synthesis (lauroyl transferase) (EC 2.3.1.-), encoded by EC2860050_RS13345 or EC2860050_RS05635 or EC2860050_RS10705.
- KDO(2)-lipid IV(A) with laurate + Myristoyl-ACP (n-C14:0ACP) → acyl carrier protein + KDO(2)-lipid (A) in the cytosol. Endotoxin Synthesis (myristoyl transferase) (EC 2.3.1.-), encoded by WP_001482781.1.
- ADP-L-glycero-D-manno-heptose + KDO(2)-lipid (A) → ADP + H+ + heptosyl-kdo2-lipidA in the cytosol. heptosyltransferase I (LPS core synthesis) (EC 2.4.1.-), encoded by EC2860050_RS20395.
- ADP-L-glycero-D-manno-heptose + heptosyl-kdo2-lipidA → ADP + H+ + heptosyl-heptosyl-kdo2-lipidA in the cytosol. heptosyltransferase II (LPS core synthesis) (EC 2.4.1.-), encoded by EC2860050_RS20390.
- ATP + heptosyl-heptosyl-kdo2-lipidA → ADP + H+ + phospho-heptosyl-heptosyl-kdo2-lipidA in the cytosol. LPS heptose kinase I (LPS core synthesis) (EC 2.7.1.166), encoded by EC2860050_RS20425.
- ADP-L-glycero-D-manno-heptose + phospho-heptosyl-heptosyl-kdo2-lipidA → ADP + H+ + heptosyl-phospho-heptosyl-heptosyl-kdo2-lipidA in the cytosol. heptosyltransferase III (LPS core synthesis) (EC 2.4.1.-), encoded by EC2860050_RS20435.
- ATP + heptosyl-phospho-heptosyl-heptosyl-kdo2-lipidA → ADP + H+ + phospho-heptosyl-phospho-heptosyl-heptosyl-kdo2-lipidA in the cytosol. LPS heptose kinase II (LPS core synthesis) (EC 2.7.1.167), encoded by EC2860050_RS20415.
- CMP-3-deoxy-D-manno-octulosonate + phospho-heptosyl-phospho-heptosyl-heptosyl-kdo2-lipidA → CMP + H+ + kdo-phospho-heptosyl-phospho-heptosyl-heptosyl-kdo2-lipidA in the cytosol. 3-deoxy-D-manno-octulosonic acid transferase III (LPS core biosynthesis) (EC 2.4.99.12), no gene assigned.
- dTDP-L-rhamnose + kdo-phospho-heptosyl-phospho-heptosyl-heptosyl-kdo2-lipidA → dTDP + H+ + inner core oligosaccharide lipid A (E coli) in the cytosol. rhamnosyltransferase I (LPS core biosynthesis) (EC 2.4.1.-), no gene assigned.
- inner core oligosaccharide lipid A (E coli) + UDPglucose → glucosyl-inner core oligosaccharide lipid A + H+ + UDP in the cytosol. glucosyltransferase I (LPS core synthesis) (EC 2.4.1.-), encoded by EC2860050_RS20430.
- glucosyl-inner core oligosaccharide lipid A + UDPglucose → galactosyl-glucosyl-inner core oligosaccharide lipid A + H+ + UDP in the cytosol. galactosyltransferase I (LPS core synthesis) (EC 2.4.1.-), no gene assigned.
- galactosyl-glucosyl-inner core oligosaccharide lipid A + UDPglucose → glucosyl-galactosyl-glucosyl-inner core oligosaccharide lipid A + H+ + UDP in the cytosol. glucosyltransferase II (LPS core synthesis) (EC 2.4.1.-), encoded by EC2860050_RS20420.
- glucosyl-galactosyl-glucosyl-inner core oligosaccharide lipid A + UDPglucose → glucosyl-glucosyl-galactosyl-glucosyl-inner core oligosaccharide lipid A + H+ + UDP in the cytosol. glucosyltransferase III (LPS core synthesis) (EC 2.4.1.-), no gene assigned.
- ADP-L-glycero-D-manno-heptose + glucosyl-glucosyl-galactosyl-glucosyl-inner core oligosaccharide lipid A → ADP + core oligosaccharide lipid A + H+ in the cytosol. heptosyltransferase IV (LPS core synthesis) (EC 2.4.1.56), encoded by EC2860050_RS20405.
- CMP-3-deoxy-D-manno-octulosonate + 2,3,23-Tetrakis(beta-hydroxymyristoyl)-D-glucosaminyl-1,6-beta-D-glucosamine 1,4-bisphosphate → CMP + H+ + KDO-lipid IV(A) in the cytosol. 3-deoxy-D-manno-octulosonic acid transferase (EC 2.4.99.12), no gene assigned.
- Sedoheptulose 7-phosphate ⇌ D-Glycero-D-manno-heptose 7-phosphate in the cytosol. sedoheptulose 7-phosphate isomerase (reversible) (EC 5.3.1.-), no gene assigned.
- ATP + D-Glycero-D-manno-heptose 7-phosphate → ADP + D-Glycero-D-manno-heptose 1,7-bisphosphate + H+ in the cytosol. D-glycero-D-manno-heptose 7-phosphate kinase (EC 2.7.1.167, 2.7.7.70), no gene assigned.
- D-Glycero-D-manno-heptose 1,7-bisphosphate + H2O → D-Glycero-D-manno-heptose 1-phosphate + phosphate in the cytosol. D-glycero-D-manno-heptose 1,7-bisphosphate phosphatase (EC 3.1.3.82, 3.1.3.83), encoded by EC2860050_RS00980.
- ATP + D-Glycero-D-manno-heptose 1-phosphate + H+ → ADP-D-glycero-D-manno-heptose + Diphosphate in the cytosol. D-glycero-D-manno-hepose 1-phosphate adenyltransferase (EC 2.7.1.167, 2.7.7.70), no gene assigned.
- ADP-D-glycero-D-manno-heptose → ADP-L-glycero-D-manno-heptose in the cytosol. ADP-D-glycero-D-manno-heptose epimerase (EC 5.1.3.20), encoded by EC2860050_RS20385 or WP_001414593.1.
- dTDP-4-dehydro-6-deoxy-L-mannose(2-) + H+ + NADPH ⇌ dTDP-L-rhamnose + NADP+ in the cytosol. dTDP-4-dehydrorhamnose reductase, reversible (EC 1.1.1.133), encoded by EC2860050_RS11660 or EC2860050_RS11660.
- H2O + UDP-3-O-(3-hydroxytetradecanoyl)-N-acetylglucosamine → Acetate + UDP-3-O-(3-hydroxytetradecanoyl)-D-glucosamine in the cytosol. UDP-3-O-acetylglucosamine deacetylase (EC 3.5.1.108), encoded by EC2860050_RS00460 or WP_000595482.1.
- (R)-3-Hydroxytetradecanoyl-[acyl-carrier protein] + UDP-3-O-(3-hydroxytetradecanoyl)-D-glucosamine → acyl carrier protein + H+ + UDP-2,3-bis(3-hydroxytetradecanoyl)glucosamine in the cytosol. UDP-3-O-(3-hydroxymyristoyl)glucosamine acyltransferase (EC 2.3.1.191), encoded by EC2860050_RS00870.
- 2,3-Bis(3-hydroxytetradecanoyl)-beta-D-glucosaminyl 1-phosphate + UDP-2,3-bis(3-hydroxytetradecanoyl)glucosamine → H+ + Lipid A Disaccharide + UDP in the cytosol. Lipid A disaccaride synthase (EC 2.4.1.182), encoded by EC2860050_RS00885 or WP_000139659.1.
- ATP + Lipid A Disaccharide → ADP + H+ + 2,3,23-Tetrakis(beta-hydroxymyristoyl)-D-glucosaminyl-1,6-beta-D-glucosamine 1,4-bisphosphate in the cytosol. Tetraacyldisaccharide 4kinase (EC 2.7.1.130), encoded by EC2860050_RS04900 or WP_001454786.1.
- H2O + UDP-2,3-bis(3-hydroxytetradecanoyl)glucosamine → 2 H+ + 2,3-Bis(3-hydroxytetradecanoyl)-beta-D-glucosaminyl 1-phosphate + UMP in the cytosol. UDP-sugar hydrolase (EC 3.6.1.45), encoded by EC2860050_RS02455.

Genes: EC2860050_RS20385, WP_001414593.1, EC2860050_RS13345, EC2860050_RS05635, EC2860050_RS10705, WP_001482781.1, EC2860050_RS20430, EC2860050_RS20420, WP_000810465.1, EC2860050_RS00980, EC2860050_RS20425, EC2860050_RS20415, EC2860050_RS20395, EC2860050_RS20390, EC2860050_RS20435, EC2860050_RS20405, EC2860050_RS04915, WP_000011590.1, EC2860050_RS07920, WP_000922446.1, EC2860050_RS00850, EC2860050_RS18310, EC2860050_RS06890, EC2860050_RS00885, WP_000139659.1, EC2860050_RS11660, EC2860050_RS04900, WP_001454786.1, EC2860050_RS00870, EC2860050_RS00460, WP_000595482.1, EC2860050_RS02455

Subsystem: Lipopolysaccharide biosynthesis